Nucleotide sugar metabolism in Streptococcus agalactiae GB00555
Subsystem of AGORA2 Streptococcus agalactiae GB00555, a genome-scale metabolic model of Streptococcus agalactiae GB00555, version 2.01. It holds 4 reactions and 9 genes.

- CDP-3,6-dideoxy-D-glucose <=> CDP-3,6-dideoxy-D-mannose in the cytosol. CDP-3,6-dideoxy-D-glucose 2-epimerase, encoded by WP_000717635.1 or SAG0328_RS115670.
- dTTP + D-Glucose 1-phosphate + H+ => dTDP-glucose(2-) + Diphosphate in the cytosol. Glucose-1-Phosphate Thymidylyltransferase (EC 2.7.7.24), encoded by rfbA [WP_000676112.1] or SAG0328_RS0110855.
- dTDP-glucose(2-) => dTDP-4-dehydro-6-deoxy-alpha-D-glucose(2-) + H2O in the cytosol. DTDPglucose 4, 6-Dehydratase (EC 4.2.1.46), encoded by SAG0328_RS116765 or SAG0328_RS113325 or WP_000134281.1.
- ATP + alpha-D-Ribose 5-phosphate <=> ADP + H+ + D-Ribose 1,5-bisphosphate in the cytosol. ATP:D-ribose-5-phosphate 1-phosphotransferase, encoded by QOR44_RS05390 [WP_000068109.1] or SAG0328_RS115245.